Pyruvate metabolism in an organism or community that the file does not name
Subsystem of 699034.5.definedminimal (emmamglass/reconstructor), a genome-scale metabolic model of an organism or community that the file does not name. It holds 10 reactions and 26 genes.
The model file names no subsystems; reactions are grouped by the subsystem or pathway that their identifiers have in BiGG, VMH, KEGG or MetaCyc, so a group may be only a fragment of its pathway.
Gene identifiers with a prefix, such as cno:NT01CX_1846, appear to be sequence matches in KEGG and can belong to other species.

1. Glyoxalase Ii, EC 3.1.2.6
   (R)-S-Lactoylglutathione + H2O <=> GSH + D-Lactate + H+  (cytosol)
   Genes: cno:NT01CX_1846 or hals:D7D81_11320 or roc:HF520_14930 or asul:DFR86_10350 or cck:Ccar_10345 or cdc:CD196_2584 or aaq:AOC05_04190 or haxi:HAALTHF_35130n or mett:CIT01_07950 or ckl:CKL_3322

2. (R)-S-Lactoylglutathione methylglyoxal-lyase (isomerizing), EC 4.4.1.5
   (R)-S-Lactoylglutathione <=> GSH + 2-Oxopropanal  (cytosol)
   Genes: cdf:CD630_11340 or efc:EFAU004_01644 or pdu:PDUR_27595 or blon:BLIJ_0295 or pdc:CDIF630_03933

3. D-Lactate Dehydrogenase, EC 1.1.1.28
   NAD + D-Lactate <=> NADH + Pyruvate + H+  (cytosol)
   Genes: cdf:CD630_03940

4. 'malic' enzyme, EC 1.1.1.38, 1.1.1.39
   NAD + L-Malate <=> NADH + CO2 + Pyruvate  (cytosol)
   Genes: cdc:CD196_0878

5. Ppdk, EC 2.7.9.1
   ATP + Phosphate + Pyruvate => PPi + AMP + Phosphoenolpyruvate + 2 H+  (cytosol)
   Genes: cdc:CD196_2254

6. NTP:pyruvate O2-phosphotransferase, EC 2.7.1.40
   NTP + Pyruvate <=> NDP + Phosphoenolpyruvate + H+  (cytosol)
   Genes: cdc:CD196_3170

7. Pyruvate Formate Lyase, EC 2.3.1.54
   CoA + Pyruvate <=> Acetyl-CoA + Formate  (cytosol)
   Genes: ctae:BGI42_07810 or cale:FDN13_05170 or pca:Pcar_1397 or cdc:CD196_0706

8. Acetyl-CoA hydrolase, EC 3.1.2.1
   H2O + Acetyl-CoA => CoA + Acetate + H+  (cytosol)
   Genes: rle:pRL90030

9. ATP:pyruvate, water phosphotransferase, EC 2.7.9.2
   H2O + ATP + Pyruvate => Phosphate + AMP + Phosphoenolpyruvate + 3 H+  (cytosol)
   Genes: bsu:BSU35190

10. Lactate Racemase, EC 5.1.2.1
   L-Lactate <=> D-Lactate  (cytosol)
   Genes: cdf:CD630_11700

Genes: cno:NT01CX_1846, hals:D7D81_11320, roc:HF520_14930, asul:DFR86_10350, cck:Ccar_10345, cdc:CD196_2584, aaq:AOC05_04190, haxi:HAALTHF_35130n, mett:CIT01_07950, ckl:CKL_3322, cdc:CD196_0878, rle:pRL90030, cdf:CD630_03940, cdf:CD630_11700, cdc:CD196_2254, ctae:BGI42_07810, cale:FDN13_05170, pca:Pcar_1397, cdc:CD196_0706, cdc:CD196_3170, bsu:BSU35190, cdf:CD630_11340, efc:EFAU004_01644, pdu:PDUR_27595, blon:BLIJ_0295, pdc:CDIF630_03933